# Cardiolipin Biosynthesis CL(a-13:0/a-17:0/a-25:0/i-14:0) (SMP0044386, PW045290)

Organism: Homo sapiens
Category: Disease

## Description
Cardiolipin (CL) is an important component of the inner mitochondrial membrane where it constitutes about 20% of the total lipid composition. It is essential for the optimal function of numerous enzymes that are involved in mitochondrial energy metabolism. (Wikipedia) Cardiolipin biosynthesis occurs mainly in the mitochondria, but there also exists an alternative synthesis route for CDP-diacylglycerol that takes place in the endoplasmic reticulum. This second route may supplement this pathway. All membrane-localized enzymes are coloured dark green in the image. First, dihydroxyacetone phosphate (or glycerone phosphate) from glycolysis is used by the cytosolic enzyme glycerol-3-phosphate dehydrogenase [NAD(+)] to synthesize sn-glycerol 3-phosphate. Second, the mitochondrial outer membrane enzyme glycerol-3-phosphate acyltransferase esterifies an acyl-group to the sn-1 position of sn-glycerol 3-phosphate to form 1-acyl-sn-glycerol 3-phosphate (lysophosphatidic acid or LPA). Third, the enzyme 1-acyl-sn-glycerol-3-phosphate acyltransferase converts LPA into phosphatidic acid (PA or 1,2-diacyl-sn-glycerol 3-phosphate) by esterifying an acyl-group to the sn-2 position of the glycerol backbone. PA is then transferred to the inner mitochondrial membrane to continue cardiolipin synthesis. Fourth, magnesium-dependent phosphatidate cytidylyltransferase catalyzes the conversion of PA into CDP-diacylglycerol. Fifth, CDP-diacylglycerol--glycerol-3-phosphate 3-phosphatidyltransferase synthesizes phosphatidylglycerophosphate (PGP). Sixth, phosphatidylglycerophosphatase and protein-tyrosine phosphatase dephosphorylates PGP to form phosphatidylglycerol (PG). Last, cardiolipin synthase catalyzes the synthesis of cardiolipin by transferring a phosphatidyl group from a second CDP-diacylglycerol to PG. It requires a divalent metal cation cofactor. Newly synthesized cardiolipins undergo remodeling, a process carried out by the enzyme tafazzin. A mutated tafazzin gene disrupts this post-synthetic remodeling and causes Barth syndrome (BTHS), an X-linked human disease (PMID: 16973164). BTHS patients seem to lack acyl specificity and consequently, many potential cardiolipin species can exist (PMID: 16226238).

## Proteins
Phosphatidate cytidylyltransferase 2 (CDS2, O95674); Cardiolipin synthase (CRLS1, Q9UJA2); CDP-diacylglycerol--glycerol-3-phosphate 3-phosphatidyltransferase, mitochondrial (PGS1, Q32NB8); Glycerol-3-phosphate acyltransferase 1, mitochondrial (GPAM, Q9HCL2); Glycerol-3-phosphate dehydrogenase [NAD(+)], cytoplasmic (GPD1, P21695); Phosphatidylglycerophosphatase and protein-tyrosine phosphatase 1 (PTPMT1, Q8WUK0); 1-acyl-sn-glycerol-3-phosphate acyltransferase epsilon (AGPAT5, Q9NUQ2)

## Metabolites
Anteisoheptadecanoyl-CoA; Anteisotridecanoyl-CoA; CDP-DG(a-13:0/a-17:0); CDP-DG(a-25:0/i-14:0); CL(a-13:0/a-17:0/a-25:0/i-14:0); Coenzyme A; Cytidine monophosphate; Cytidine triphosphate; Dihydroxyacetone phosphate; Glycerol 3-phosphate; Hydrogen Ion; LPA(a-13:0/0:0); NAD; NADH; PA(a-13:0/a-17:0); PG(a-13:0/a-17:0); PGP(a-13:0/a-17:0); Phosphate; Pyrophosphate; Water

## Reactions and transport
1. NADH + Dihydroxyacetone phosphate + Hydrogen Ion => NAD + Glycerol 3-phosphate; catalysed by Glycerol-3-phosphate dehydrogenase [NAD(+)], cytoplasmic (GPD1)
2. Anteisotridecanoyl-CoA + Glycerol 3-phosphate => Coenzyme A + LPA(a-13:0/0:0); catalysed by Glycerol-3-phosphate acyltransferase 1, mitochondrial (GPAM)
3. Anteisoheptadecanoyl-CoA + LPA(a-13:0/0:0) => Coenzyme A + PA(a-13:0/a-17:0); catalysed by 1-acyl-sn-glycerol-3-phosphate acyltransferase epsilon (AGPAT5)
4. Cytidine triphosphate + PA(a-13:0/a-17:0) => CDP-DG(a-13:0/a-17:0) + Pyrophosphate; catalysed by Phosphatidate cytidylyltransferase 2 (CDS2); EC 2.7.7.41
5. CDP-DG(a-13:0/a-17:0) + Glycerol 3-phosphate => Cytidine monophosphate + PGP(a-13:0/a-17:0); catalysed by CDP-diacylglycerol--glycerol-3-phosphate 3-phosphatidyltransferase, mitochondrial (PGS1); EC 2.7.8.5
6. Water + PGP(a-13:0/a-17:0) => PG(a-13:0/a-17:0) + Phosphate; catalysed by Phosphatidylglycerophosphatase and protein-tyrosine phosphatase 1 (PTPMT1)
7. PG(a-13:0/a-17:0) + CDP-DG(a-25:0/i-14:0) => Cytidine monophosphate + CL(a-13:0/a-17:0/a-25:0/i-14:0); catalysed by Cardiolipin synthase (CRLS1)

## Linked pathways
Glycolysis via Dihydroxyacetone phosphate

## References
PMID 16678169, PMID 21173190, PMID 22409430, PMID 18238778, PMID 16460752, PMID 24549054, PMID 7772607, PMID 14702039, PMID 17974005